Unknown_SEED_model (felipeg210303/B.-subtilis-FBA): Amino sugar and nucleotide sugar metabolism
Organism: an organism or community that the file does not name
19 reactions and 16 genes.
The model file names no subsystems; reactions are grouped by the subsystem or pathway that their identifiers have in BiGG, VMH, KEGG or MetaCyc, so a group may be only a fragment of its pathway.

1. Acetyl-CoA:D-glucosamine-1-phosphate N-acetyltransferase (rxn03638), EC 2.3.1.4
   Acetyl-CoA + D-Glucosamine1-phosphate => CoA + H+ + N-Acetyl-D-glucosamine1-phosphate  (cytosol)
   Genes: peg.50

2. UTP:N-acetyl-alpha-D-glucosamine-1-phosphate uridylyltransferase (rxn00293), EC 2.7.7.23
   UTP + N-Acetyl-D-glucosamine1-phosphate <=> PPi + UDP-N-acetylglucosamine  (cytosol)
   Genes: peg.50

3. Phosphoenolpyruvate:UDP-N-acetyl-D-glucosamine (rxn00461), EC 2.5.1.7
   UDP-N-acetylglucosamine + Phosphoenolpyruvate <=> Phosphate + H+ + UDP-N-acetylglucosamine enolpyruvate  (cytosol)
   Genes: peg.3683

4. UDP-N-acetylmuramate:NADP+ oxidoreductase (rxn02285), EC 1.1.1.158, 1.3.1.98
   NADPH + H+ + UDP-N-acetylglucosamine enolpyruvate => NADP + UDP-MurNAc  (cytosol)
   Genes: peg.1525

5. UDP-N-acetyl-D-glucosamine 2-epimerase (rxn00297), EC 5.1.3.14
   UDP-N-acetylglucosamine <=> UDP-N-acetyl-D-mannosamine  (cytosol)
   Genes: peg.3572

6. UDP-N-acetyl-D-glucosamine 4-epimerase (rxn00295), EC 5.1.3.7
   UDP-N-acetylglucosamine <=> UDP-N-acetyl-D-galactosamine  (cytosol)
   Genes: (peg.3891) or (peg.3090)

7. UDP-N-acetyl-D-glucosamine 2-epimerase (rxn00292), EC 5.1.3.14
   H2O + UDP-N-acetylglucosamine <=> UDP + N-Acetyl-D-mannosamine  (cytosol)
   Genes: peg.3572

8. N-Acetylneuraminate pyruvate-lyase (rxn01322), EC 2.7.1.59, 4.1.3.3, 4.2.1.66
   Neu5Ac <=> Pyruvate + N-Acetyl-D-mannosamine  (cytosol)
   Genes: GROWMATCH

9. N-Acetylneuraminate pyruvate-lyase (pyruvate-phosphorylating) (rxn01316), EC 2.5.1.56
   H2O + Phosphoenolpyruvate + N-Acetyl-D-mannosamine => Phosphate + H+ + Neu5Ac  (cytosol)
   Genes: peg.3792

10. CTP:N-acylneuraminate cytidylyltransferase (rxn00827), EC 2.7.7.43
   CTP + Neu5Ac => PPi + CMP-N-acetylneuraminate  (cytosol)
   Genes: peg.3790

11. N-Acyl-D-glucosamine 2-epimerase (rxn00897), EC 5.1.3.8
   N-Acetyl-D-glucosamine <=> N-Acetyl-D-mannosamine  (cytosol)
   Genes: GROWMATCH

12. CDPglucose 4,6-hydro-lyase (rxn01750), EC 4.2.1.45
   CDP-glucose => H2O + CDP-4-dehydro-6-deoxy-D-glucose  (cytosol)
   Genes: peg.728

13. D-Glucosamine 1-phosphate 1,6-phosphomutase (rxn01485), EC 5.4.2.2
   D-Glucosamine1-phosphate <=> D-Glucosamine phosphate  (cytosol)
   Genes: peg.177

14. N-Acetyl-D-glucosamine-6-phosphate amidohydrolase (rxn01484), EC 3.5.1.25
   H2O + N-Acetyl-D-glucosamine 6-phosphate <=> Acetate + D-Glucosamine phosphate  (cytosol)
   Genes: peg.3507

15. D-Glucosamine-6-phosphate ketol-isomerase(deaminating) (rxn00552), EC 3.5.99.6
   H2O + D-Glucosamine phosphate => NH3 + D-fructose-6-phosphate  (cytosol)
   Genes: (peg.237) or (peg.3508)

16. UDPglucuronate 5'-epimerase (rxn01010), EC 5.1.3.12
   UDPglucuronate <=> UDP-L-iduronate  (cytosol)
   Genes: peg.3090

17. UDPglucose 4,6-hydro-lyase (rxn00215), EC 4.2.1.76
   UDP-glucose => H2O + UDP-4-oxo-6-deoxy-D-glucose  (cytosol)
   Genes: peg.1985

18. Hexosaminidase (rxn00016), EC 3.2.1.52
   H2O + Chitobiose <=> 2 N-Acetyl-D-glucosamine  (cytosol)
   Genes: peg.166

19. ATP:N-acetyl-D-glucosamine 6-phosphotransferase (rxn00892), EC 2.7.1.59
   ATP + N-Acetyl-D-glucosamine <=> ADP + N-Acetyl-D-glucosamine 6-phosphate  (cytosol)
   Genes: GROWMATCH

Genes: peg.50, peg.1525, peg.728, peg.177, peg.3507, GROWMATCH, peg.3792, peg.3090, peg.3790, peg.237, peg.3508, peg.3683, peg.3572, peg.3891, peg.1985, peg.166